One subsystem of 84110.0 (lanl/friendlyNets), a genome-scale metabolic model of Slackia heliotrinireducens: 3 reactions and 2 genes.
The model file names no subsystems; reactions are grouped by the subsystem or pathway that their identifiers have in BiGG, VMH, KEGG or MetaCyc, so a group may be only a fragment of its pathway.

1. sn-Glycerol-3-phosphate:NADP+ 2-oxidoreductase, EC 1.1.1.94
   NADP + Glycerol-3-phosphate <=> Glycerone-phosphate + NADPH + H+  (cytosol)
   Genes: VEG99921.1

2. sn-Glycerol-3-phosphate:NAD+ 2-oxidoreductase, EC 1.1.1.8, 1.1.1.94
   NAD + Glycerol-3-phosphate <=> NADH + H+ + Glycerone-phosphate  (cytosol)
   Genes: VEG99921.1

3. CTP:sn-glycerol-3-phosphate cytidylyltransferase, EC 2.7.7.39
   CTP + Glycerol-3-phosphate => PPi + CDPglycerol  (cytosol)
   Genes: VEH00888.1

Subsystem: Glycerophospholipid metabolism